Fructose and Mannose Metabolism in Saccharomyces cerevisiae S288C
Subsystem of Model Exported from COBRA Toolbox (rangel10/tesis-repo), a genome-scale metabolic model of Saccharomyces cerevisiae S288C. It holds 6 reactions and 6 genes.

reaction | equation | compartment | EC | gene rule | PMID
FRUK: Fructose-1-phosphate kinase | ATP + D-Fructose 1-phosphate → ADP + D-Fructose 1,6-bisphosphate + H+ | cytoplasm | 2.7.1.56 | - | -
MAN1PT: Mannose 1 phosphate guanylyltransferase | GTP + H+ + D-Mannose 1-phosphate → GDP-D-mannose + Diphosphate | cytoplasm | 2.7.7.13 | PSA1 | -
PMANM: Phosphomannomutase | D-Mannose 1-phosphate ⇌ D-Mannose 6-phosphate | cytoplasm | 5.4.2.8 | SEC53 | -
MAN6PI: Mannose-6-phosphate isomerase | D-Mannose 6-phosphate ⇌ D-Fructose 6-phosphate | cytoplasm | 5.3.1.8 | PMI40 | -
PFK26: 6 phosphofructo 2 kinase | ATP + D-Fructose 6-phosphate → ADP + D Fructose 2 6 bisphosphate + H+ | cytoplasm | 2.7.1.105 | PFK26 or PFK27 | -
FBP26: Fructose 2 6 bisphosphate 2 phosphatase | D Fructose 2 6 bisphosphate + H2O → D-Fructose 6-phosphate + Phosphate | cytoplasm | 3.1.3.46 | FBP26 | -